# Lipoic acid metabolism - Neisseria meningitidis 510612 (serogroup A)
KEGG pathway nmx00785
Organism: Neisseria meningitidis 510612 (serogroup A) (Prokaryotes > Bacteria > Betaproteobacteria > Neisseria)
Projected from a reference pathway through KEGG orthologs, so not all of it need apply to this organism.
Only part of this genome's gene assignments is listed here.
Class: Metabolism > Metabolism of cofactors and vitamins

Pyruvate oxidation, pyruvate => acetyl-CoA (module M00307, complete in this genome)
1. Pyruvate + Thiamin diphosphate => 2-(alpha-Hydroxyethyl)thiamine diphosphate. Pyruvate + Thiamin diphosphate <=> 2-(alpha-Hydroxyethyl)thiamine diphosphate + CO2 (R00014, EC 1.2.4.1). Catalysed by pyruvate dehydrogenase E1 component: aceE (NMA510612_1721).
2. 2-(alpha-Hydroxyethyl)thiamine diphosphate + Enzyme N6-(lipoyl)lysine <=> [Dihydrolipoyllysine-residue acetyltransferase] S-acetyldihydrolipoyllysine + Thiamin diphosphate (R03270, EC 1.2.4.1). Catalysed by pyruvate dehydrogenase E1 component: aceE.
3. [Dihydrolipoyllysine-residue acetyltransferase] S-acetyldihydrolipoyllysine => Acetyl-CoA + Enzyme N6-(dihydrolipoyl)lysine. Acetyl-CoA + Enzyme N6-(dihydrolipoyl)lysine <=> CoA + [Dihydrolipoyllysine-residue acetyltransferase] S-acetyldihydrolipoyllysine (R02569, EC 2.3.1.12). Catalysed by pyruvate dehydrogenase E2 component (dihydrolipoyllysine-residue acetyltransferase): aceF (NMA510612_1722).
* Alternative to steps 1-3: Pyruvate => Acetyl-CoA. Pyruvate + CoA + NAD+ <=> Acetyl-CoA + CO2 + NADH + H+ (R00209, EC 1.2.1.104). Catalysed by pyruvate dehydrogenase E1 component: aceE; dihydrolipoyl dehydrogenase: lpdA2 (NMA510612_1276), lpdA1 (NMA510612_1287), lpdA (NMA510612_1723); pyruvate dehydrogenase E2 component (dihydrolipoyllysine-residue acetyltransferase): aceF.
4. Enzyme N6-(dihydrolipoyl)lysine <=> Enzyme N6-(lipoyl)lysine. Enzyme N6-(dihydrolipoyl)lysine + NAD+ <=> Enzyme N6-(lipoyl)lysine + NADH + H+ (R07618, EC 1.8.1.4). Catalysed by dihydrolipoyl dehydrogenase: lpdA2, lpdA1, lpdA.

Lipoic acid biosynthesis, plants and bacteria, octanoyl-ACP => dihydrolipoyl-E2/H (module M00881, complete in this genome)
1. Octanoyl-[acp] => [Lipoyl-carrier protein E2]-N6-octanoyl-L-lysine. Octanoyl-[acp] + Lipoyl-carrier protein E2 <=> [Lipoyl-carrier protein E2]-N6-octanoyl-L-lysine + Acyl-carrier protein (R12427, EC 2.3.1.181). Catalysed by lipoyl(octanoyl) transferase: lipB2 (NMA510612_1533).
2. [Lipoyl-carrier protein E2]-N6-octanoyl-L-lysine => Enzyme N6-(dihydrolipoyl)lysine. [Lipoyl-carrier protein E2]-N6-octanoyl-L-lysine + [Fe-S] cluster scaffold protein carrying a [4Fe-4S]2+ cluster + 2 S-Adenosyl-L-methionine + 2 Reduced [2Fe-2S] ferredoxin + 8 H+ <=> Enzyme N6-(dihydrolipoyl)lysine + [Fe-S] cluster scaffold protein + 2 Hydrogen sulfide + 4 Fe2+ + 2 L-Methionine + 2 5'-Deoxyadenosine + 2 Oxidized [2Fe-2S] ferredoxin (R12423, EC 2.8.1.8). Catalysed by lipoyl synthase: lipA2 (NMA510612_1532).
3. From the substrate of step 1: Octanoyl-[acp] => [Glycine cleavage system H]-N6-octanoyl-L-lysine. Octanoyl-[acp] + Glycine cleavage system H <=> [Glycine cleavage system H]-N6-octanoyl-L-lysine + Acyl-carrier protein (R12428, EC 2.3.1.181). Catalysed by lipoyl(octanoyl) transferase: lipB2.
4. [Glycine cleavage system H]-N6-octanoyl-L-lysine => Dihydrolipoylprotein. [Glycine cleavage system H]-N6-octanoyl-L-lysine + [Fe-S] cluster scaffold protein carrying a [4Fe-4S]2+ cluster + 2 S-Adenosyl-L-methionine + 2 Reduced [2Fe-2S] ferredoxin + 8 H+ <=> Dihydrolipoylprotein + [Fe-S] cluster scaffold protein + 2 Hydrogen sulfide + 4 Fe2+ + 2 L-Methionine + 2 5'-Deoxyadenosine + 2 Oxidized [2Fe-2S] ferredoxin (R12424, EC 2.8.1.8). Catalysed by lipoyl synthase: lipA2.

Glycine cleavage system (module M00621, complete in this genome)
1. Glycine + Lipoylprotein <=> [Protein]-S8-aminomethyldihydrolipoyllysine + CO2 (R03425, EC 1.4.4.2). Catalysed by glycine cleavage system P protein (glycine dehydrogenase): gcvP (NMA510612_2178).
2. [Protein]-S8-aminomethyldihydrolipoyllysine + Tetrahydrofolate <=> Dihydrolipoylprotein + 5,10-Methylenetetrahydrofolate + Ammonia (R04125, EC 2.1.2.10). Catalysed by glycine cleavage system T protein (aminomethyltransferase): gcvT (NMA510612_0855).
3. Dihydrolipoylprotein <=> Lipoylprotein. Dihydrolipoylprotein + NAD+ <=> Lipoylprotein + NADH + H+ (R03815, EC 1.8.1.4). Catalysed by dihydrolipoyl dehydrogenase: lpdA2, lpdA1, lpdA.
4. From the substrate of step 2: Glycine + Tetrahydrofolate => Ammonia + 5,10-Methylenetetrahydrofolate. Glycine + Tetrahydrofolate + NAD+ <=> 5,10-Methylenetetrahydrofolate + Ammonia + CO2 + NADH + H+ (R01221, EC 1.4.1.27). Catalysed by glycine cleavage system P protein (glycine dehydrogenase): gcvP; dihydrolipoyl dehydrogenase: lpdA2, lpdA1, lpdA; glycine cleavage system T protein (aminomethyltransferase): gcvT; glycine cleavage system H protein: gcvH (NMA510612_0857).

Further reactions
* 2-Oxoglutarate + Thiamin diphosphate => 3-Carboxy-1-hydroxypropyl-ThPP. 2-Oxoglutarate + Thiamin diphosphate <=> 3-Carboxy-1-hydroxypropyl-ThPP + CO2 (R00621, EC 1.2.4.2). Catalysed by 2-oxoglutarate dehydrogenase E1 component: sucA (NMA510612_1284).
* 3-Carboxy-1-hydroxypropyl-ThPP + Enzyme N6-(lipoyl)lysine <=> [Dihydrolipoyllysine-residue succinyltransferase] S-succinyldihydrolipoyllysine + Thiamin diphosphate (R03316, EC 1.2.4.2). Catalysed by 2-oxoglutarate dehydrogenase E1 component: sucA.
* [Dihydrolipoyllysine-residue succinyltransferase] S-glutaryldihydrolipoyllysine => Enzyme N6-(dihydrolipoyl)lysine + Glutaryl-CoA. Glutaryl-CoA + Enzyme N6-(dihydrolipoyl)lysine <=> CoA + [Dihydrolipoyllysine-residue succinyltransferase] S-glutaryldihydrolipoyllysine (R02571, EC 2.3.1.61). Catalysed by 2-oxoglutarate dehydrogenase E2 component (dihydrolipoamide succinyltransferase): sucB (NMA510612_1285).
* [Dihydrolipoyllysine-residue succinyltransferase] S-succinyldihydrolipoyllysine => Succinyl-CoA + Enzyme N6-(dihydrolipoyl)lysine. Succinyl-CoA + Enzyme N6-(dihydrolipoyl)lysine <=> CoA + [Dihydrolipoyllysine-residue succinyltransferase] S-succinyldihydrolipoyllysine (R02570, EC 2.3.1.61). Catalysed by 2-oxoglutarate dehydrogenase E2 component (dihydrolipoamide succinyltransferase): sucB.

Modules complete in this genome
* Glycine cleavage system (M00621)
* Pyruvate oxidation, pyruvate => acetyl-CoA (M00307)
* Lipoic acid biosynthesis, plants and bacteria, octanoyl-ACP => dihydrolipoyl-E2/H (M00881)
